Organism: Saccharomyces cerevisiae
Category: Metabolite Pathway / Metabolic

Summary
The biosynthesis of cardiolipin (CL) begins in the endoplasmic reticulum. Glycerone phosphate interacts with an NADPH resulting in the release of NADP and glycerol 3-phosphate. Glycerol 3-phosphate reacts with glycerol-3-phosphate O-acyltransferase resulting in the release of 1-acyl-sn-glycerol 3-phosphate (lysophosphatidic acid or LysoPA). The resulting compound reacts with an acyl-CoA via lysophosphatidate acyltransferase, resulting in the release of a phosphatidic acid (PA or 1,2-diacyl-sn-glycerol 3-phosphate). Phosphatidic acid is transported to the mitochondrial outer membrane. Once in, it gets transported into the mitochondrial inner membrane. The phosphatidic acid reacts with cytidine triphosphate through a phosphatidate cytidyltransferase resulting in the release of a CDP-diacylglycerol (CDP-DG). The resulting compound reacts with a glycerol 3-phosphate through a CDP-diacylglycerol-glycerol-3-phosphate 3-phosphatidyltransferase resulting in the release of cytidine monophosphate and phosphatidylglycerophosphate (PGP). PGP reacts with phosphatidylglycerophosphatase GEP4 resulting in the release of phosphatidylglycerol (PG). PG reacts with a CDP-DG through a cardiolipin synthase resulting in the release of CL and cytidine monophosphate. Cardiolipin remodelling begins with the removal of an acyl chain to form 1-monolysocardiolipin (1-MLCL) via the lipase Cld1p. This is followed by the enzyme Taz1p transferring an acyl chain from a phospholipid (e.g. phosphatidylcholine) to reform cardiolipin.

Reactions
1. Hydrogen Ion + Glycerone phosphate + NADPH => NADP + Glycerol 3-phosphate
2. (2E)-Hexadecenoyl-CoA + Glycerol 3-phosphate => Coenzyme A + 1-palmitoylglycerol 3-phosphate; catalyst: Glycerol-3-phosphate O-acyltransferase (GPT2, SCT1)
3. Palmityl-CoA + 1-palmitoylglycerol 3-phosphate => Coenzyme A + PA(10:0/14:1(9Z)); catalyst: oleoyl-CoA: lysophosphatidate acyltransferase (LOA1, ALE1, TGL4, SLC1, TGL5)
4. Transport: PA(10:0/14:1(9Z)) [Endoplasmic Reticulum] => PA(10:0/14:1(9Z)) [Mitochondrial Outer Membrane]; transporter: ERMES COMPLEX (MMM1, MDM12, MDM10, MDM34)
5. Transport: PA(10:0/14:1(9Z)) [Mitochondrial Outer Membrane] => PA(10:0/14:1(9Z)) [Inner Membrane]; transporter: Ups1/Mdm35p heterodimer (UPS1, MDM35)
6. Cytidine triphosphate + PA(10:0/14:1(9Z)) + Hydrogen Ion => CDP-DG(10:0/14:1(9Z)) + Pyrophosphate; catalyst: Phosphatidate cytidylyltransferase (CDS1, TAM41); EC 2.7.7.41
7. CDP-DG(10:0/14:1(9Z)) + Glycerol 3-phosphate => Cytidine monophosphate + PGP(16:0/16:0) + Hydrogen Ion; catalyst: CDP-diacylglycerol--glycerol-3-phosphate 3-phosphatidyltransferase (PGS1); EC 2.7.8.5
8. Water + PGP(16:0/16:0) => PG(16:0/16:0) + Phosphate; catalyst: Phosphatidylglycerophosphatase GEP4, mitochondrial (GEP4); EC 3.1.3.27
9. CDP-DG(18:1(11Z)/26:1(9Z)) + PG(16:0/16:0) => Cytidine monophosphate + Hydrogen Ion + CL(10:0/14:1(9Z)/18:1(11Z)/26:1(9Z)); catalyst: Cardiolipin synthase (CMP-forming) (CRD1); EC 2.7.8.41
10. CL(10:0/14:1(9Z)/18:1(11Z)/26:1(9Z)) => CL(10:0/14:1(9Z)/18:1(11Z)/26:1(9Z)) (the change is not specified)
11. CL(10:0/14:1(9Z)/18:1(11Z)/26:1(9Z)) => 1-MLCL(0:0/16:0/16:0/16:0); catalyst: lipase Cldp1 (CENPK1137D_3078)
12. 1-MLCL(0:0/16:0/16:0/16:0) => 2-MLCL(16:0/16:0/16:0/0:0)
13. 2-MLCL(16:0/16:0/16:0/0:0) => 2-MLCL(16:0/16:0/16:0/0:0) (the change is not specified)
14. 2-MLCL(16:0/16:0/16:0/0:0) => CL(10:0/14:1(9Z)/18:1(11Z)/26:1(9Z)); catalyst: transacylase Taz1p (CENPK1137D_1833)

Proteins
Glycerol-3-phosphate O-acyltransferase 2 (GPT2, P36148); Glycerol-3-phosphate O-acyltransferase 1 (SCT1, P32784); acyl-CoA:lyso-phospholipid acyltransferase (ALE1, Q08548); Probable 1-acyl-sn-glycerol-3-phosphate acyltransferase (SLC1, P33333); Lipase 4 (TGL4, P36165); Lysophosphatidic acid:oleoyl-CoA acyltransferase 1 (LOA1, Q06508); Lipase 5 (TGL5, Q12043); CDP-diacylglycerol--glycerol-3-phosphate 3-phosphatidyltransferase (PGS1, P25578); Phosphatidate cytidylyltransferase, mitochondrial (TAM41, P53230); Phosphatidylglycerophosphatase GEP4, mitochondrial (GEP4, P38812); Protein UPS1, mitochondrial (UPS1, Q05776); Mitochondrial distribution and morphology protein 34 (MDM34, P53083); Phosphatidate cytidylyltransferase (CDS1, P38221); Mitochondrial distribution and morphology protein 35 (MDM35, O60200); Maintenance of mitochondrial morphology protein 1 (MMM1, P41800); Mitochondrial distribution and morphology protein 10 (MDM10, P18409); Mitochondrial distribution and morphology protein 12 (MDM12, Q92328); Cardiolipin synthase (CMP-forming) (CRD1, Q07560); lipase Cldp1 (CENPK1137D_3078, N1P9W4); transacylase Taz1p (CENPK1137D_1833, N1NWI7)

Metabolites
(2E)-Hexadecenoyl-CoA; 1-MLCL(0:0/16:0/16:0/16:0); 1-palmitoylglycerol 3-phosphate; 2-MLCL(16:0/16:0/16:0/0:0); CDP-DG(10:0/14:1(9Z)); CDP-DG(18:1(11Z)/26:1(9Z)); CL(10:0/14:1(9Z)/18:1(11Z)/26:1(9Z)); Coenzyme A; Cytidine monophosphate; Cytidine triphosphate; Glycerol 3-phosphate; Glycerone phosphate; Hydrogen Ion; NADP; NADPH; PA(10:0/14:1(9Z)); PG(16:0/16:0); PGP(16:0/16:0); Palmityl-CoA; Phosphate; Pyrophosphate; Water

References
PMID 8196651, PMID 7961476, PMID 15210723, PMID 7476212, PMID 8789261, PMID 9169874, PMID 11544256, PMID 8196765, PMID 24374639, PMID 7608137, PMID 1332308, PMID 8972579, PMID 8203164

Pathway: Cardiolipin Biosynthesis CL(10:0/14:1(9Z)/18:1(11Z)/26:1(9Z)) (SMP0003847, PW004645)